Methionine and cysteine metabolism in Parageobacillus toebii
Subsystem of Parageobacillus_toebii_MAG_02_testmultiplegenomes (TheMEMOLab/SalmonMicrobialGenomeAtlas_SMGA), a genome-scale metabolic model of Parageobacillus toebii. It holds 30 reactions and 33 genes.

- O-Acetyl-L-homoserine + Reduced thioredoxin + thiosulfate(2-) ⇌ Acetate + H+ + L-homocysteine + Sulfite + Oxidized thioredoxin in the cytosol. O-Acetyl-L-homoserine acetate-lyase, encoded by Parageobacillus_toebii_MAG_02__testmultiplegenomes.RAST.CDS.997 or Parageobacillus_toebii_MAG_02__testmultiplegenomes.RAST.CDS.679.
- O-Acetyl-L-serine + Reduced thioredoxin + thiosulfate(2-) ⇌ Acetate + L-cysteine + H+ + Sulfite + Oxidized thioredoxin in the cytosol. cysteine synthase (Thiosulfate), encoded by Parageobacillus_toebii_MAG_02__testmultiplegenomes.RAST.CDS.2960.
- L-cysteine + H2O → Hydrogen sulfide + Ammonium + Pyruvate in the cytosol. Cysteine Desulfhydrase (EC 4.4.1.1, 4.4.1.28, 4.4.1.8), encoded by Parageobacillus_toebii_MAG_02__testmultiplegenomes.RAST.CDS.2557.
- O-Acetyl-L-homoserine + Hydrogen sulfide → Acetate + H+ + L-homocysteine in the cytosol. O-acetylhomoserine (thiol)-lyase (EC 2.5.1.49), encoded by Parageobacillus_toebii_MAG_02__testmultiplegenomes.RAST.CDS.997 or Parageobacillus_toebii_MAG_02__testmultiplegenomes.RAST.CDS.679.
- L-homocysteine + L-serine → L-cystathionine + H2O in the cytosol. Cystathionine Beta-Synthase (EC 4.2.1.22), encoded by Parageobacillus_toebii_MAG_02__testmultiplegenomes.RAST.CDS.2558 or Parageobacillus_toebii_MAG_02__testmultiplegenomes.RAST.CDS.2255.
- L-cystathionine + H2O → 2-Oxobutanoate + L-cysteine + Ammonium in the cytosol. Cystathionine G-Lyase (EC 4.4.1.1), encoded by Parageobacillus_toebii_MAG_02__testmultiplegenomes.RAST.CDS.2557.
- 2-Oxoglutarate + L-cysteine ⇌ L-glutamate + 3-mercaptopyruvate in the cytosol. Cysteine Transaminase (EC 2.6.1.1, 2.6.1.3), encoded by Parageobacillus_toebii_MAG_02__testmultiplegenomes.RAST.CDS.2709.
- 2-keto-4-methylthiobutyrate + L-glutamate → 2-Oxoglutarate + L-methionine in the cytosol. 2-keto-4-methylthiobutyrate transamination (EC 2.6.1.5, 2.6.1.57), encoded by Parageobacillus_toebii_MAG_02__testmultiplegenomes.RAST.CDS.1603.
- ATP + H2O + L-methionine → S-Adenosyl-L-methionine + phosphate + Diphosphate in the cytosol. Methionine Adenosyltransferase (EC 2.5.1.6), encoded by Parageobacillus_toebii_MAG_02__testmultiplegenomes.RAST.CDS.1708.
- 5 Methyltetrahydropteroyltri L glutamate + S-Adenosyl-L-homocysteine + H+ ⇌ S-Adenosyl-L-methionine + Tetrahydropteroyltri L glutamate in the cytosol. Methyltransferase, encoded by Parageobacillus_toebii_MAG_02__testmultiplegenomes.RAST.CDS.1616.
- S-Adenosyl-L-methionine + DNA cytosine → S-Adenosyl-L-homocysteine + DNA 5-methylcytosine + H+ in the cytosol. S-Adenosyl-L-methionine DNA cytosine-5--methyltransferase, encoded by Parageobacillus_toebii_MAG_02__testmultiplegenomes.RAST.CDS.2257.
- S-Adenosyl-L-homocysteine + H2O ⇌ Adenine + S-Ribosyl-L-homocysteine in the cytosol. S-adenosylhomocysteine nucleosidase reversible (EC 3.2.2.9), encoded by Parageobacillus_toebii_MAG_02__testmultiplegenomes.RAST.CDS.2256.
- S-Ribosyl-L-homocysteine → 4,5-dihydroxy-2,3-pentanedione + L-homocysteine in the cytosol. S-ribosylhomocysteine cleavage enzyme (EC 4.4.1.21), encoded by Parageobacillus_toebii_MAG_02__testmultiplegenomes.RAST.CDS.1720.
- 5-Methyltetrahydrofolate + L-homocysteine ⇌ H+ + L-methionine + 5,6,7,8-Tetrahydrofolate in the cytosol. 5-MethyltetrahydrofolateL-homocysteine S-methyltransferase, encoded by Parageobacillus_toebii_MAG_02__testmultiplegenomes.RAST.CDS.2534.
- L-Methionine Sulfoxide + Reduced thioredoxin ⇌ H2O + L-methionine + Oxidized thioredoxin in the cytosol. L-methionine-S-oxide reductase, reversible, encoded by Parageobacillus_toebii_MAG_02__testmultiplegenomes.RAST.CDS.2163 or (Parageobacillus_toebii_MAG_02__testmultiplegenomes.RAST.CDS.2819 or Parageobacillus_toebii_MAG_02__testmultiplegenomes.RAST.CDS.282).
- 5 Methyltetrahydropteroyltri L glutamate + L-homocysteine → L-methionine + Tetrahydropteroyltri L glutamate in the cytosol. 5 methyltetrahydropteroyltriglutamate homocysteine S methyltransferase, encoded by Parageobacillus_toebii_MAG_02__testmultiplegenomes.RAST.CDS.1616.
- O-Acetyl-L-homoserine + L-cysteine → Acetate + L-cystathionine + H+ in the cytosol. O-Acetyl-L-homoserine succinate-lyase (adding cysteine) (EC 2.5.1.48), encoded by Parageobacillus_toebii_MAG_02__testmultiplegenomes.RAST.CDS.997.
- L-cystathionine + H2O → L-homocysteine + Ammonium + Pyruvate in the cytosol. cystathionine b-lyase (EC 4.4.1.8), encoded by Parageobacillus_toebii_MAG_02__testmultiplegenomes.RAST.CDS.998 or Parageobacillus_toebii_MAG_02__testmultiplegenomes.RAST.CDS.3279.
- L-cysteine + O-Succinyl-L-homoserine → L-cystathionine + H+ + Succinate in the cytosol. O-succinylhomoserine lyase (L-cysteine) (EC 2.5.1.48), encoded by Parageobacillus_toebii_MAG_02__testmultiplegenomes.RAST.CDS.997 or Parageobacillus_toebii_MAG_02__testmultiplegenomes.RAST.CDS.679.
- O-Acetyl-L-serine + Hydrogen sulfide → Acetate + L-cysteine + H+ in the cytosol. cysteine synthase (EC 2.5.1.47, 2.5.1.65), encoded by Parageobacillus_toebii_MAG_02__testmultiplegenomes.RAST.CDS.2960.
- Hydrogen sulfide + O-Succinyl-L-homoserine → H+ + L-homocysteine + Succinate in the cytosol. O-succinylhomoserine lyase (H2S), irreversible (EC 2.5.1.-, 2.5.1.48), encoded by Parageobacillus_toebii_MAG_02__testmultiplegenomes.RAST.CDS.997 or Parageobacillus_toebii_MAG_02__testmultiplegenomes.RAST.CDS.679.
- 2-Hydroxy-3-keto-5-methylthiopentenyl-1-phosphate → 2,3-diketo-5-methylthio-1-phosphopentane in the cytosol. 2-Hydroxy-3-keto-5-methylthiopentenyl-1-phosphate isomerase, encoded by Parageobacillus_toebii_MAG_02__testmultiplegenomes.RAST.CDS.1604.
- 2,3-diketo-5-methylthio-1-phosphopentane + H2O → 1,2-Dihydroxy-5-(Methylthio)Pent-1-En-3-One + H+ + phosphate in the cytosol. Acireductone Synthase (Homo Sapiens), encoded by Parageobacillus_toebii_MAG_02__testmultiplegenomes.RAST.CDS.1605 or Parageobacillus_toebii_MAG_02__testmultiplegenomes.RAST.CDS.519.
- 1,2-Dihydroxy-5-(Methylthio)Pent-1-En-3-One + O2 → 2-keto-4-methylthiobutyrate + Formate + H+ in the cytosol. Acireductone Dixoygenase 1 (Homo Sapiens), encoded by Parageobacillus_toebii_MAG_02__testmultiplegenomes.RAST.CDS.521.
- L-homoserine + Succinyl-CoA → CoA + O-Succinyl-L-homoserine in the cytosol. homoserine O-succinyltransferase (EC 2.3.1.46), encoded by Parageobacillus_toebii_MAG_02__testmultiplegenomes.RAST.CDS.544.
- H2O + O-Succinyl-L-homoserine → 2-Oxobutanoate + H+ + Ammonium + Succinate in the cytosol. O-succinylhomoserine lyase (elimination), encoded by Parageobacillus_toebii_MAG_02__testmultiplegenomes.RAST.CDS.997.
- L-methionine-R-sulfoxide + Reduced thioredoxin → H2O + L-methionine + Oxidized thioredoxin in the cytosol. L-methionine-R-sulfoxide reductase (EC 1.8.4.14), encoded by Parageobacillus_toebii_MAG_02__testmultiplegenomes.RAST.CDS.2819 or Parageobacillus_toebii_MAG_02__testmultiplegenomes.RAST.CDS.282.
- Phosphoadenosine phosphosulfate + Reduced thioredoxin → 2 H+ + adenosine 3,5-bismonophosphate(4-) + Sulfite + Oxidized thioredoxin in the cytosol. RE3009C, encoded by Parageobacillus_toebii_MAG_02__testmultiplegenomes.RAST.CDS.2152 or (Parageobacillus_toebii_MAG_02__testmultiplegenomes.RAST.CDS.940 or Parageobacillus_toebii_MAG_02__testmultiplegenomes.RAST.CDS.1073).
- Acetyl-CoA + L-serine → O-Acetyl-L-serine + CoA in the cytosol. Serine acetyltransferase (EC 2.3.1.30), encoded by Parageobacillus_toebii_MAG_02__testmultiplegenomes.RAST.CDS.1666.
- L-serine → Ammonium + Pyruvate in the cytosol. L-Serine Ammonia-Lyase Ec:4.3.1.17, encoded by (Parageobacillus_toebii_MAG_02__testmultiplegenomes.RAST.CDS.1217 and Parageobacillus_toebii_MAG_02__testmultiplegenomes.RAST.CDS.1218) or (Parageobacillus_toebii_MAG_02__testmultiplegenomes.RAST.CDS.1644 or Parageobacillus_toebii_MAG_02__testmultiplegenomes.RAST.CDS.1643) or Parageobacillus_toebii_MAG_02__testmultiplegenomes.RAST.CDS.897.

Genes: Parageobacillus_toebii_MAG_02__testmultiplegenomes.RAST.CDS.1616, Parageobacillus_toebii_MAG_02__testmultiplegenomes.RAST.CDS.2256, Parageobacillus_toebii_MAG_02__testmultiplegenomes.RAST.CDS.997, Parageobacillus_toebii_MAG_02__testmultiplegenomes.RAST.CDS.679, Parageobacillus_toebii_MAG_02__testmultiplegenomes.RAST.CDS.2257, Parageobacillus_toebii_MAG_02__testmultiplegenomes.RAST.CDS.2557, Parageobacillus_toebii_MAG_02__testmultiplegenomes.RAST.CDS.2960, Parageobacillus_toebii_MAG_02__testmultiplegenomes.RAST.CDS.2709, Parageobacillus_toebii_MAG_02__testmultiplegenomes.RAST.CDS.998, Parageobacillus_toebii_MAG_02__testmultiplegenomes.RAST.CDS.3279, Parageobacillus_toebii_MAG_02__testmultiplegenomes.RAST.CDS.2558, Parageobacillus_toebii_MAG_02__testmultiplegenomes.RAST.CDS.2255, Parageobacillus_toebii_MAG_02__testmultiplegenomes.RAST.CDS.521, Parageobacillus_toebii_MAG_02__testmultiplegenomes.RAST.CDS.1605, Parageobacillus_toebii_MAG_02__testmultiplegenomes.RAST.CDS.519, Parageobacillus_toebii_MAG_02__testmultiplegenomes.RAST.CDS.1604, Parageobacillus_toebii_MAG_02__testmultiplegenomes.RAST.CDS.544, Parageobacillus_toebii_MAG_02__testmultiplegenomes.RAST.CDS.1708, Parageobacillus_toebii_MAG_02__testmultiplegenomes.RAST.CDS.2163, Parageobacillus_toebii_MAG_02__testmultiplegenomes.RAST.CDS.2819, Parageobacillus_toebii_MAG_02__testmultiplegenomes.RAST.CDS.282, Parageobacillus_toebii_MAG_02__testmultiplegenomes.RAST.CDS.2534, Parageobacillus_toebii_MAG_02__testmultiplegenomes.RAST.CDS.2152, Parageobacillus_toebii_MAG_02__testmultiplegenomes.RAST.CDS.940, Parageobacillus_toebii_MAG_02__testmultiplegenomes.RAST.CDS.1073, Parageobacillus_toebii_MAG_02__testmultiplegenomes.RAST.CDS.1720, Parageobacillus_toebii_MAG_02__testmultiplegenomes.RAST.CDS.1666, Parageobacillus_toebii_MAG_02__testmultiplegenomes.RAST.CDS.1603, Parageobacillus_toebii_MAG_02__testmultiplegenomes.RAST.CDS.1217, Parageobacillus_toebii_MAG_02__testmultiplegenomes.RAST.CDS.1218, Parageobacillus_toebii_MAG_02__testmultiplegenomes.RAST.CDS.1644, Parageobacillus_toebii_MAG_02__testmultiplegenomes.RAST.CDS.1643, Parageobacillus_toebii_MAG_02__testmultiplegenomes.RAST.CDS.897